EMBL GEMs Roseburia inulinivorans DSM 16841: genome-scale metabolic model of Roseburia inulinivorans DSM 16841
Built automatically with CarveMe from the RefSeq genome (Machado et al. 2018, PMID 30192979).

The model has 1261 reactions, 962 metabolites and 529 genes. Metabolites by compartment: cytosol 672, extracellular space 157, periplasm 133.
The model file names no subsystems; reactions are grouped by the subsystem or pathway that their identifiers have in BiGG, VMH, KEGG or MetaCyc, so a group may be only a fragment of its pathway.

Subsystems (reactions, genes):
- Exchange and demand reactions: 157, 0
- Glycerophospholipid metabolism: 100, 14
- Cell Envelope Biosynthesis: 100, 41
- Transport, Inner Membrane: 86, 24
- Alternate Carbon Metabolism: 82, 71
- Nucleotide Salvage Pathway: 74, 39
- Transport: 71, 72
- Cofactor and Prosthetic Group Biosynthesis: 64, 47
- Transport, Outer Membrane Porin: 53, 1
- Membrane Lipid Metabolism: 48, 9
- Transport, extracellular: 31, 13
- Inorganic Ion Transport and Metabolism: 22, 8
- Arginine and proline metabolism: 21, 16
- Glycolysis / Gluconeogenesis: 20, 36
- Purine and Pyrimidine Biosynthesis: 19, 19
- Reactions with no subsystem: 17, 12
- Lipopolysaccharide Biosynthesis / Recycling: 16, 5
- Valine, leucine, and isoleucine metabolism: 15, 11
- Folate Metabolism: 14, 8
- Threonine and Lysine Metabolism: 13, 10
- Tyrosine, Tryptophan, and Phenylalanine Metabolism: 13, 16
- Cysteine Metabolism: 11, 10
- Methionine Metabolism: 11, 9
- Amino acids and related molecules: 9, 7
- Histidine metabolism: 9, 11
- Citric Acid Cycle: 8, 6
- Alanine and Aspartate Metabolism: 8, 8
- Pentose phosphate pathway: 8, 10
- Glycine and Serine Metabolism: 7, 11
- PHAs Metabolism: 6, 0
- Transport, Outer Membrane: 6, 1
- Pyruvate metabolism: 6, 8
- Energy Metabolism: 6, 4
- Anaplerotic Reactions: 5, 4
- Lipids: 4, 2
- Murein Biosynthesis: 4, 3
- Methylglyoxal Metabolism: 4, 6
- Amino Acid Metabolism: 4, 3
- Xylan Metabolism: 4, 2
- Nucleotide Metabolism: 3, 3
- Sulfur metabolism: 3, 0
- Starch metabolism: 3, 2
- Carbohydrates and related molecules: 3, 1
- Butanoate metabolism: 3, 1
- Oxidative Phosphorylation: 3, 2
- Nitrogen metabolism: 3, 3
- Pyrimidine metabolism: 3, 3
- Fatty Acid Metabolism: 3, 0
- Fructose and mannose metabolism: 3, 4
- Glutamate metabolism: 3, 5
- Glyoxylate and dicarboxylate metabolism: 3, 0
- Glyoxylate Metabolism: 3, 2
- Glycine, serine, alanine, and threonine metabolism: 3, 3
- Central Metabolism: 3, 3
- Nucleotides and nucleic acids: 2, 2
- Fatty Acid Degradation: 2, 2
- Murein Recycling: 2, 0
- Glycerolipid metabolism: 2, 2
- Tryptophan metabolism: 2, 2
- Aromatic Compound degradation: 2, 0
- Starch and sucrose metabolism: 2, 4
- Folate biosynthesis: 2, 2
- Polyprenyl Metabolism: 2, 1
- Galactose metabolism: 2, 2
- Glucan Metabolism: 2, 2
- NAD Metabolism: 2, 2
- Biomass and maintenance functions: 2, 2
- Respiration: 2, 1
- Pentose and glucuronate interconversions: 2, 0
- Aromatic Compounds Degradation, B Ketoadipate pathway: 1, 0
- Benzoate degradation: 1, 1
- Nucleotides: 1, 1
- IMP Biosynthesis: 1, 0
- Ubiquinone Biosynthesis: 1, 0
- beta-Alanine metabolism: 1, 0
- ARG transport: 1, 0
- Coenzymes and prosthetic groups: 1, 1
- Cellulose Metabolism: 1, 1
- Alternate Carbon and Nitrogen source, Amines and Polyamines Metabolism: 1, 1
- Putative Transporters: 1, 0
- DGLU transport: 1, 0
- Glycogen Metabolism: 1, 1
- Glutathione metabolism: 1, 1
- Laminarine Metabolism: 1, 2
- Vitamins and Cofactor Biosynthesis: 1, 1
- Photosynthesis: 1, 1
- Inositol phosphate metabolism: 1, 0
- Photorespiration/Glyoxylate Degredation: 1, 1
- Propanoate metabolism: 1, 1
- CoA Biosynthesis: 1, 0
- Vitamin B6 metabolism: 1, 0
- Pyridoxine Metabolism: 1, 0
- Raffinose Metabolism: 1, 1
- Alternate Carbon source: 1, 1
- Secondary transporters: 1, 1
- SUCC transport: 1, 1
- Lipopolysaccharide biosynthesis: 1, 1
- Cofactor and Prosthetic Group Metabolism: 1, 3
- Thiamine metabolism: 1, 0

Biomass reaction Biomass reaction: 0.000215957 10-Formyltetrahydrofolate + 0.497466 L-Alanine + 0.000215957 S-Adenosyl-L-methionine + 0.286451 L-Arginine + 0.233442 L-Asparagine + 0.233442 L-Aspartate + 52.4155 ATP + 0.00504062 Calcium + 0.00504062 Chloride + 0.000557809 Coenzyme A + 9.68419e-05 Co2+ + 0.129292 CTP + 0.000686609 Cu2+ + 0.0886878 L-Cysteine + 0.0253397 DATP + 0.0261638 DCTP + 0.0261638 DGTP + 0.0253397 DTTP + 0.000215957 Flavin adenine dinucleotide oxidized + 0.00650293 Fe2+ + 0.00756142 Fe3+ + 0.254849 L-Glutamine + 0.254849 L-Glutamate + 0.59329 Glycine + 0.208303 GTP + 47.0666 H2O + 0.0917461 L-Histidine + 0.281354 L-Isoleucine + 0.189029 Potassium + 0.436303 L-Leucine + 0.332324 L-Lysine + 0.148832 L-Methionine + 0.00840103 Magnesium + 0.000215957 5,10-Methylenetetrahydrofolate + 0.000669178 Mn2+ + 9.68419e-05 Menaquinol 8 + 0.00177318 Nicotinamide adenine dinucleotide + 0.000432883 Nicotinamide adenine dinucleotide phosphate + 0.179414 L-Phenylalanine + 0.214074 L-Proline + 0.000215957 Pyridoxal 5'-phosphate + 0.000215957 Riboflavin + 0.208977 L-Serine + 0.004201 Sulfate + 0.000215957 5,6,7,8-Tetrahydrofolate + 0.000215957 Thiamine diphosphate + 0.245675 L-Threonine + 0.0550478 L-Tryptophan + 0.133541 L-Tyrosine + 0.0968419 Undecaprenyl-diphospho-N-acetylmuramoyl-(N-acetylglucosamine)-L-ala-D-glu-meso-2,6-diaminopimeloyl-D-ala-D-ala + 0.139553 UTP + 0.409798 L-Valine + 0.000330231 Zinc => 52.2462 ADP + 52.2462 H+ + 52.242 Phosphate + 0.749462 Diphosphate